A KEGG organism pathway
Organism: Microbacterium sp. PAMC 28756 (Prokaryotes > Bacteria > Actinomycetota > Microbacterium)
Genes are placed on KEGG's reference pathway by orthology. The organism may not use every step.

## Reaction sequence 1 (genes listed for only part of it)
1) L-Glutamate => L-Glutamyl-tRNA(Glu). tRNA(Glu) + L-Glutamate + ATP <=> L-Glutamyl-tRNA(Glu) + Diphosphate + AMP (R05578, EC 6.1.1.17). Catalysed by glutamyl-tRNA synthetase: AXH82_13920.
2) L-Glutamyl-tRNA(Glu) => (S)-4-Amino-5-oxopentanoate. L-Glutamyl-tRNA(Glu) + NADPH + H+ <=> (S)-4-Amino-5-oxopentanoate + tRNA(Glu) + NADP+ (R04109, EC 1.2.1.70). Catalysed by glutamyl-tRNA reductase: AXH82_04760.
3) (S)-4-Amino-5-oxopentanoate => 5-Aminolevulinate. 5-Aminolevulinate <=> (S)-4-Amino-5-oxopentanoate (R02272, EC 5.4.3.8). Catalysed by glutamate-1-semialdehyde 2,1-aminomutase: AXH82_04700.
4) 5-Aminolevulinate => Porphobilinogen. 2 5-Aminolevulinate <=> Porphobilinogen + 2 H2O (R00036, EC 4.2.1.24). Catalysed by porphobilinogen synthase: AXH82_04705.
5) Porphobilinogen => Hydroxymethylbilane. 4 Porphobilinogen + H2O <=> Hydroxymethylbilane + 4 Ammonia (R00084, EC 2.5.1.61). Catalysed by hydroxymethylbilane synthase: AXH82_04715.
6) Hydroxymethylbilane => Uroporphyrinogen III. Hydroxymethylbilane <=> Uroporphyrinogen III + H2O (R03165, EC 4.2.1.75). Catalysed by uroporphyrinogen-III synthase: AXH82_04710, AXH82_15095.
7) Uroporphyrinogen III => Coproporphyrinogen III. Uroporphyrinogen III <=> Coproporphyrinogen III + 4 CO2 (R03197, EC 4.1.1.37). Catalysed by uroporphyrinogen decarboxylase: AXH82_04755.
8) Coproporphyrinogen III => Protoporphyrinogen IX. Reaction R03220 or R06895. No gene is listed for this step.
9) Protoporphyrinogen IX => Protoporphyrin. Protoporphyrinogen IX + 3 Oxygen <=> Protoporphyrin + 3 Hydrogen peroxide (R03222, EC 1.3.3.4). Catalysed by protoporphyrinogen/coproporphyrinogen III oxidase: AXH82_04740.
10) Protoporphyrin => Heme. Protoporphyrin + Fe2+ <=> Heme + 2 H+ (R00310, EC 4.98.1.1). Catalysed by protoporphyrin/coproporphyrin ferrochelatase: AXH82_14490.

## Reaction sequence 2 (genes listed for only part of it)
1) L-Glutamyl-tRNA(Glu) => (S)-4-Amino-5-oxopentanoate. Reaction R04109 (AXH82_04760), as in step 2 of reaction sequence 1.
2) (S)-4-Amino-5-oxopentanoate => 5-Aminolevulinate. Reaction R02272 (AXH82_04700), as in step 3 of reaction sequence 1.
3) 5-Aminolevulinate => Porphobilinogen. Reaction R00036 (AXH82_04705), as in step 4 of reaction sequence 1.
4) Porphobilinogen => Hydroxymethylbilane. Reaction R00084 (AXH82_04715), as in step 5 of reaction sequence 1.
5) Hydroxymethylbilane => Uroporphyrinogen III. Reaction R03165 (AXH82_04710, AXH82_15095), as in step 6 of reaction sequence 1.
6) Uroporphyrinogen III => Coproporphyrinogen III. Reaction R03197 (AXH82_04755), as in step 7 of reaction sequence 1.
7) Coproporphyrinogen III => Coproporphyrin III. Coproporphyrinogen III + 3 Oxygen <=> Coproporphyrin III + 3 Hydrogen peroxide (R04178, EC 1.3.3.15). Catalysed by protoporphyrinogen/coproporphyrinogen III oxidase: AXH82_04740.
8) Coproporphyrin III => Fe-coproporphyrin III. Fe-coproporphyrin III + 2 H+ <=> Coproporphyrin III + Fe2+ (R11329, EC 4.99.1.9). Catalysed by protoporphyrin/coproporphyrin ferrochelatase: AXH82_14490.
9) Fe-coproporphyrin III => Heme. Reaction R11522. No gene is listed for this step.

## Further reactions
- Uroporphyrinogen I => Coproporphyrinogen I. Uroporphyrinogen I <=> Coproporphyrinogen I + 4 CO2 (R04972, EC 4.1.1.37). Catalysed by uroporphyrinogen decarboxylase: AXH82_04755.
- Heme => Heme O. Heme + H2O + trans,trans-Farnesyl diphosphate <=> Heme O + Diphosphate (R07411, EC 2.5.1.141). Catalysed by heme o synthase: AXH82_15820.
- Heme O => Heme A. Heme O + H2O + 2 Acceptor <=> Heme A + 2 Reduced acceptor (R07412, EC 1.17.99.9). Catalysed by heme a synthase: AXH82_15810.
- Heme => Biliverdin + Fe2+. Heme + 6 Reduced ferredoxin + 3 Oxygen + 6 H+ <=> Biliverdin + Fe2+ + CO + 6 Oxidized ferredoxin + 3 H2O (R11579, EC 1.14.15.20). Catalysed by heme oxygenase (biliverdin-producing, ferredoxin): AXH82_05760.

Name of this pathway: Porphyrin metabolism - Microbacterium sp. PAMC 28756
KEGG pathway mip00860
Class: Metabolism > Metabolism of cofactors and vitamins
